Naphthalene degradation in an organism or community that the file does not name
Subsystem of allOutput (diCenzo-GC/S_meliloti_pSymA_swapping), a genome-scale metabolic model of an organism or community that the file does not name. It holds 3 reactions and 1 gene.
The model file names no subsystems; reactions are grouped by the subsystem or pathway that their identifiers have in BiGG, VMH, KEGG or MetaCyc, so a group may be only a fragment of its pathway.

- NADH + 2 H+ + O2 + 3-Methylsalicylate → NAD + H2O + CO2 + 3-Methylcatechol in the cytosol. salicylate,NADH:oxygen oxidoreductase (EC 1.14.13.1), encoded by Annotation_Ak83.CDS.12101.
- NADH + 2 H+ + O2 + 4-Hydroxymethylsalicylate → NAD + H2O + CO2 + 4-Hydroxymethylcatechol in the cytosol. salicylate,NADH:oxygen oxidoreductase (EC 1.14.13.1), encoded by Annotation_Ak83.CDS.12101.
- NADH + 2 H+ + O2 + m-Cresotic acid → NAD + H2O + CO2 + 4-Methylcatechol in the cytosol. salicylate,NADH:oxygen oxidoreductase (EC 1.14.13.1), encoded by Annotation_Ak83.CDS.12101.